One subsystem of Path2Models BMID000000141327, a genome-scale metabolic model of Enterobacter aerogenes (strain ATCC 13048 / DSM 30053 / JCM 1235 / KCTC 2190 / NBRC 13534 / NCIMB 10102 / NCTC 10006): 4 reactions and 1 gene.
The model assigns no subsystems; reactions are grouped by the KEGG pathway of their KEGG reaction, so a group may be only a fragment of its pathway. Arrows are two-way because the pipeline did not curate directions.

- 1-alkyl-sn-glycero-3-phosphocholine + fatty acid anion <-> 2-acyl-1-alkyl-sn-glycero-3-phosphocholine + H2O in the intracellular. Plasmanylcholine 2-acylhydrolase (EC 3.1.1.4), encoded by EAE_07930.
- 1-alkyl-sn-glycero-3-phosphocholine + acyl-CoA <-> CoA + 2-acyl-1-alkyl-sn-glycero-3-phosphocholine in the intracellular. Acyl-CoA:1-alkyl-sn-glycero-3-phosphocholine O-acyltransferase (EC 2.3.1.23, 2.3.1.63), encoded by EAE_07930.
- 1-(alk-1-enyl)-sn-glycero-3-phosphoethanolamine + fatty acid anion <-> 1-(alk-1-enyl)-2-acyl-sn-glycero-3-phosphoethanolamine + H2O in the intracellular. Plasmenylethanolamine 2-acylhydrolase (EC 3.1.1.4), encoded by EAE_07930.
- CoA + 1-(alk-1-enyl)-2-acyl-sn-glycero-3-phosphoethanolamine <-> acyl-CoA + 1-(alk-1-enyl)-sn-glycero-3-phosphoethanolamine in the intracellular. Acyl-CoA:1-alkenylglycerophosphoethanolamine O-acyltransferase (EC 2.3.1.121), encoded by EAE_07930.

Subsystem: Ether lipid metabolism